Capsella_rubella_SEED_model (dengxiao01/model_contorl): ubiquinol-9 biosynthesis (eukaryotic)
Organism: Capsella rubella
3 reactions and 2 genes.
The model file names no subsystems; reactions are grouped by the subsystem or pathway that their identifiers have in BiGG, VMH, KEGG or MetaCyc, so a group may be only a fragment of its pathway.

- NADPH + O2 + H+ + Nonaprenyl-4-hydroxybenzoate -> H2O + NADP + 3,4-dihydroxy-5-all-trans-nonaprenylbenzoate in the mitochondria_0. RXN-9278 (EC 1.14.13.-), encoded by Carubv10015259m.
- S-Adenosyl-L-methionine + 3,4-dihydroxy-5-all-trans-nonaprenylbenzoate <-> S-Adenosyl-homocysteine + H+ + 3-(3,7,11,15,19,23-nonamethyltetracosa-2,6,10,14,18,22-hexaenyl) -4-hydroxy-5-methoxy-benzoic acid in the mitochondria_0. 3-nonaprenyl-4,5-dihydroxybenzoate methyltransferase (EC 2.1.1.114), encoded by Carubv10024681m.
- H+ + 3-(3,7,11,15,19,23-nonamethyltetracosa-2,6,10,14,18,22-hexaenyl) -4-hydroxy-5-methoxy-benzoic acid -> CO2 + 2-methoxy-6-(all-trans-nonaprenyl)phenol in the mitochondria_0. RXN-9284 (EC 4.1.1.-), encoded by unknown gene.